One subsystem of blankName (saracardoso/Metabolic_Models), a genome-scale metabolic model of Homo sapiens: 112 reactions and 8 genes.

1. MAR00161, EC 2.3.1.7
   CoA + O-butanoylcarnitine -> butyryl-CoA + L-carnitine  (mitochondria)
   Genes: CRAT or CPT2
   Evidence: PMID 12133002, 4475632, 5810070 Closed in the default model.

2. MAR00162
   L-carnitine [mitochondria] + L-octanoylcarnitine [cytosol] <-> L-carnitine [cytosol] + L-octanoylcarnitine [mitochondria]
   Genes: SLC25A20
   Evidence: PMID 14598172, 18406340, 6361812, 8132483, 1735445, 1988962, 2351134, 2355017, 7892212

3. MAR00160
   L-carnitine [cytosol] + O-butanoylcarnitine [mitochondria] -> L-carnitine [mitochondria] + O-butanoylcarnitine [cytosol]
   Genes: SLC25A20
   Evidence: PMID 14598172, 18406340, 6361812, 8132483, 1735445, 1988962, 2351134, 2355017, 7892212 Closed in the default model.

4. MAR00163, EC 2.3.1.137
   CoA + L-octanoylcarnitine <-> L-carnitine + octanoyl-CoA  (mitochondria)
   Genes: CROT
   Evidence: PMID 1735445, 1988962, 2355017, 6361812, 7892212

5. MAR02592
   L-carnitine [mitochondria] + O-acetylcarnitine [cytosol] -> L-carnitine [cytosol] + O-acetylcarnitine [mitochondria]
   Genes: SLC25A20 or SLC25A29
   Evidence: PMID 14598172, 18406340, 6361812, 8132483, 1735445, 1988962, 2351134, 2355017, 7892212 Closed in the default model.

6. MAR02596
   L-carnitine [cytosol] + O-propanoylcarnitine [mitochondria] -> L-carnitine [mitochondria] + O-propanoylcarnitine [cytosol]
   Genes: SLC25A20 or SLC25A29
   Evidence: PMID 14598172, 18406340, 6361812, 8132483, 1735445, 1988962, 2351134, 2355017, 7892212 Closed in the default model.

7. MAR02593, EC 2.3.1.7
   CoA + O-acetylcarnitine <-> acetyl-CoA + L-carnitine  (mitochondria)
   Genes: CRAT or CPT2
   Evidence: PMID 14598172, 2351134, 6361812, 8132483

8. MAR02600
   L-carnitine [mitochondria] + malonyl-carnitin [cytosol] -> L-carnitine [cytosol] + malonyl-carnitin [mitochondria]
   Genes: SLC22A9 or SLC22A1 or SLC25A20 or SLC25A29 or SLC22A4
   Evidence: PMID 14598172, 18406340, 6361812, 8132483, 1735445, 1988962, 2351134, 2355017, 7892212 Closed in the default model.

9. MAR02603
   dodecanoylcarnitine [mitochondria] + L-carnitine [cytosol] <-> dodecanoylcarnitine [cytosol] + L-carnitine [mitochondria]
   Genes: SLC22A9 or SLC22A1 or SLC25A20 or SLC25A29 or SLC22A4

10. MAR02604, EC 2.3.1.7
   CoA + dodecanoylcarnitine <-> lauroyl-CoA + L-carnitine  (mitochondria)
   Genes: CRAT or CPT2

11. MAR02613, EC 2.3.1.7
   (9E)-tetradecenoyl-CoA + L-carnitine -> CoA + tetradecenoylcarnitine(5)  (mitochondria)
   Genes: CRAT or CPT2 Closed in the default model.

12. MAR02612
   L-carnitine [cytosol] + tetradecenoylcarnitine(5) [mitochondria] -> L-carnitine [mitochondria] + tetradecenoylcarnitine(5) [cytosol]
   Genes: SLC22A9 or SLC22A1 or SLC25A20 or SLC25A29 or SLC22A4 Closed in the default model.

13. MAR02618, EC 2.3.1.7
   (7Z)-tetradecenoyl-CoA + L-carnitine -> CoA + tetradecenoylcarnitine(7)  (mitochondria)
   Genes: CRAT or CPT2 Closed in the default model.

14. MAR02616
   L-carnitine [cytosol] + tetradecenoylcarnitine(7) [mitochondria] -> L-carnitine [mitochondria] + tetradecenoylcarnitine(7) [cytosol]
   Genes: SLC22A9 or SLC22A1 or SLC25A20 or SLC25A29 or SLC22A4 Closed in the default model.

15. MAR02622, EC 2.3.1.7
   5-tetradecenoyl-CoA + L-carnitine -> CoA + tetradecenoylcarnitine(9)  (mitochondria)
   Genes: CRAT or CPT2 Closed in the default model.

16. MAR02621
   L-carnitine [cytosol] + tetradecenoylcarnitine(9) [mitochondria] -> L-carnitine [mitochondria] + tetradecenoylcarnitine(9) [cytosol]
   Genes: SLC22A9 or SLC22A1 or SLC25A20 or SLC25A29 or SLC22A4 Closed in the default model.

17. MAR02629
   L-carnitine [cytosol] + L-palmitoylcarnitine [mitochondria] <-> L-carnitine [mitochondria] + L-palmitoylcarnitine [cytosol]
   Genes: SLC22A9 or SLC22A1 or SLC25A20 or SLC25A29 or SLC22A4
   Evidence: PMID 14598172, 18406340, 6361812, 8132483, 1735445, 1988962, 2351134, 2355017, 7892212, 9399886

18. MAR02630, EC 2.3.1.7
   CoA + L-palmitoylcarnitine <-> L-carnitine + palmitoyl-CoA  (mitochondria)
   Genes: CRAT or CPT2
   Evidence: PMID 1735445, 1988962, 2355017, 6361812, 7892212, 7711730

19. MAR02634
   hexadecenoylcarnitine(9) [mitochondria] + L-carnitine [cytosol] <-> hexadecenoylcarnitine(9) [cytosol] + L-carnitine [mitochondria]
   Genes: SLC22A9 or SLC22A1 or SLC25A20 or SLC25A29 or SLC22A4

20. MAR02635, EC 2.3.1.7
   7-hexadecenoyl-CoA + L-carnitine -> CoA + hexadecenoylcarnitine(9)  (mitochondria)
   Genes: CRAT or CPT2 Closed in the default model.

21. MAR02644
   heptadecanoylcarnitine [mitochondria] + L-carnitine [cytosol] <-> heptadecanoylcarnitine [cytosol] + L-carnitine [mitochondria]
   Genes: SLC22A9 or SLC22A1 or SLC25A20 or SLC25A29 or SLC22A4

22. MAR02646, EC 2.3.1.7
   CoA + heptadecanoylcarnitine <-> heptadecanoyl-CoA + L-carnitine  (mitochondria)
   Genes: CRAT or CPT2

23. MAR02650, EC 2.3.1.7
   (10Z)-heptadecenoyl-CoA + L-carnitine -> CoA + heptadecenoylcarnitine(7)  (mitochondria)
   Genes: CRAT or CPT2 Closed in the default model.

24. MAR02649
   heptadecenoylcarnitine(7) [mitochondria] + L-carnitine [cytosol] -> heptadecenoylcarnitine(7) [cytosol] + L-carnitine [mitochondria]
   Genes: SLC22A9 or SLC22A1 or SLC25A20 or SLC25A29 or SLC22A4 Closed in the default model.

25. MAR02653, EC 2.3.1.7
   9-heptadecenoyl-CoA + L-carnitine -> CoA + heptadecenoylcarnitine(8)  (mitochondria)
   Genes: CRAT or CPT2 Closed in the default model.

26. MAR02652
   heptadecenoylcarnitine(8) [mitochondria] + L-carnitine [cytosol] -> heptadecenoylcarnitine(8) [cytosol] + L-carnitine [mitochondria]
   Genes: SLC22A9 or SLC22A1 or SLC25A20 or SLC25A29 or SLC22A4 Closed in the default model.

27. MAR02658
   L-carnitine [cytosol] + octadecenoylcarnitine(5) [mitochondria] <-> L-carnitine [mitochondria] + octadecenoylcarnitine(5) [cytosol]
   Genes: SLC22A9 or SLC22A1 or SLC25A20 or SLC25A29 or SLC22A4

28. MAR02659, EC 2.3.1.7
   (13Z)-octadecenoyl-CoA + L-carnitine -> CoA + octadecenoylcarnitine(5)  (mitochondria)
   Genes: CRAT or CPT2 Closed in the default model.

29. MAR02667
   (9E)-octadecenoylcarnitine [cytosol] + L-carnitine [mitochondria] <-> (9E)-octadecenoylcarnitine [mitochondria] + L-carnitine [cytosol]
   Genes: SLC22A9 or SLC22A1 or SLC25A20 or SLC25A29 or SLC22A4

30. MAR02606
   L-carnitine [cytosol] + tridecanoylcarnitine [mitochondria] -> L-carnitine [mitochondria] + tridecanoylcarnitine [cytosol]
   Genes: SLC22A9 or SLC22A1 or SLC25A20 or SLC25A29 or SLC22A4 Closed in the default model.

31. MAR02668, EC 2.3.1.7
   (9E)-octadecenoyl-CoA + L-carnitine -> (9E)-octadecenoylcarnitine + CoA  (mitochondria)
   Genes: CRAT or CPT2 Closed in the default model.

32. MAR02671, EC 2.3.1.7
   (7Z)-octadecenoyl-CoA + L-carnitine -> CoA + octadecenoylcarnitine(11)  (mitochondria)
   Genes: CRAT or CPT2 Closed in the default model.

33. MAR02670
   L-carnitine [cytosol] + octadecenoylcarnitine(11) [mitochondria] -> L-carnitine [mitochondria] + octadecenoylcarnitine(11) [cytosol]
   Genes: SLC22A9 or SLC22A1 or SLC25A20 or SLC25A29 or SLC22A4 Closed in the default model.

34. MAR02673
   (6Z,9Z)-octadecadienoylcarnitine [cytosol] + L-carnitine [mitochondria] <-> (6Z,9Z)-octadecadienoylcarnitine [mitochondria] + L-carnitine [cytosol]
   Genes: SLC22A9 or SLC22A1 or SLC25A20 or SLC25A29 or SLC22A4

35. MAR02674, EC 2.3.1.7
   (6Z,9Z)-octadecadienoyl-CoA + L-carnitine <-> (6Z,9Z)-octadecadienoylcarnitine + CoA  (mitochondria)
   Genes: CRAT or CPT2

36. MAR02609
   L-carnitine [cytosol] + tetradecanoylcarnitine [mitochondria] -> L-carnitine [mitochondria] + tetradecanoylcarnitine [cytosol]
   Genes: SLC22A9 or SLC22A1 or SLC25A20 or SLC25A29 or SLC22A4 Closed in the default model.

37. MAR02682
   eicosenoylcarnitine(7) [mitochondria] + L-carnitine [cytosol] <-> eicosenoylcarnitine(7) [cytosol] + L-carnitine [mitochondria]
   Genes: SLC22A9 or SLC22A1 or SLC25A20 or SLC25A29 or SLC22A4

38. MAR02683, EC 2.3.1.7
   (13Z)-eicosenoyl-CoA + L-carnitine <-> CoA + eicosenoylcarnitine(7)  (mitochondria)
   Genes: CRAT or CPT2

39. MAR02686, EC 2.3.1.7
   (11Z)-eicosenoyl-CoA + L-carnitine -> CoA + eicosenoylcarnitine(9)  (mitochondria)
   Genes: CRAT or CPT2 Closed in the default model.

40. MAR02685
   eicosenoylcarnitine(9) [mitochondria] + L-carnitine [cytosol] -> eicosenoylcarnitine(9) [cytosol] + L-carnitine [mitochondria]
   Genes: SLC22A9 or SLC22A1 or SLC25A20 or SLC25A29 or SLC22A4 Closed in the default model.

41. MAR02689, EC 2.3.1.7
   9-eicosenoyl-CoA + L-carnitine -> CoA + eicosenoylcarnitine(11)  (mitochondria)
   Genes: CRAT or CPT2 Closed in the default model.

42. MAR02688
   eicosenoylcarnitine(11) [mitochondria] + L-carnitine [cytosol] -> eicosenoylcarnitine(11) [cytosol] + L-carnitine [mitochondria]
   Genes: SLC22A9 or SLC22A1 or SLC25A20 or SLC25A29 or SLC22A4 Closed in the default model.

43. MAR02691
   (8Z,11Z)-eicosadienoylcarnitine [cytosol] + L-carnitine [mitochondria] -> (8Z,11Z)-eicosadienoylcarnitine [mitochondria] + L-carnitine [cytosol]
   Genes: SLC22A9 or SLC22A1 or SLC25A20 or SLC25A29 or SLC22A4 Closed in the default model.

44. MAR02624
   L-carnitine [cytosol] + pentadecanoylcarnitine [mitochondria] -> L-carnitine [mitochondria] + pentadecanoylcarnitine [cytosol]
   Genes: SLC22A9 or SLC22A1 or SLC25A20 or SLC25A29 or SLC22A4 Closed in the default model.

45. MAR02692, EC 2.3.1.7
   (8Z,11Z)-eicosadienoyl-CoA + L-carnitine -> (8Z,11Z)-eicosadienoylcarnitine + CoA  (mitochondria)
   Genes: CRAT or CPT2 Closed in the default model.

46. MAR02695
   (5Z,8Z,11Z)-eicosatrienoylcarnitine [cytosol] + L-carnitine [mitochondria] -> (5Z,8Z,11Z)-eicosatrienoylcarnitine [mitochondria] + L-carnitine [cytosol]
   Genes: SLC22A9 or SLC22A1 or SLC25A20 or SLC25A29 or SLC22A4 Closed in the default model.

47. MAR02638
   L-carnitine [cytosol] + palmitoleoyl-carnitine [mitochondria] -> L-carnitine [mitochondria] + palmitoleoyl-carnitine [cytosol]
   Genes: SLC22A9 or SLC22A1 or SLC25A20 or SLC25A29 or SLC22A4
   Evidence: PMID 14598172, 18406340, 6361812, 8132483, 1735445, 1988962, 2351134, 2355017, 7892212 Closed in the default model.

48. MAR02697, EC 2.3.1.7
   (5Z,8Z,11Z)-eicosatrienoyl-CoA + L-carnitine -> (5Z,8Z,11Z)-eicosatrienoylcarnitine + CoA  (mitochondria)
   Genes: CRAT or CPT2 Closed in the default model.

49. MAR02700
   heneicosanoylcarnitine [mitochondria] + L-carnitine [cytosol] <-> heneicosanoylcarnitine [cytosol] + L-carnitine [mitochondria]
   Genes: SLC22A9 or SLC22A1 or SLC25A20 or SLC25A29 or SLC22A4

50. MAR02701, EC 2.3.1.7
   CoA + heneicosanoylcarnitine <-> heneicosanoyl-CoA + L-carnitine  (mitochondria)
   Genes: CRAT or CPT2

51. MAR02703
   docosanoylcarnitine [mitochondria] + L-carnitine [cytosol] <-> docosanoylcarnitine [cytosol] + L-carnitine [mitochondria]
   Genes: SLC22A9 or SLC22A1 or SLC25A20 or SLC25A29 or SLC22A4

52. MAR02704, EC 2.3.1.7
   CoA + docosanoylcarnitine <-> docosanoyl-CoA + L-carnitine  (mitochondria)
   Genes: CRAT or CPT2

53. MAR02706
   docosenoylcarnitine [mitochondria] + L-carnitine [cytosol] <-> docosenoylcarnitine [cytosol] + L-carnitine [mitochondria]
   Genes: SLC22A9 or SLC22A1 or SLC25A20 or SLC25A29 or SLC22A4

54. MAR02707, EC 2.3.1.7
   (13Z)-docosenoyl-CoA + L-carnitine <-> CoA + docosenoylcarnitine  (mitochondria)
   Genes: CRAT or CPT2

55. MAR02710, EC 2.3.1.7
   (11Z)-docosenoyl-CoA + L-carnitine -> CoA + docosenoylcarnitine(11)  (mitochondria)
   Genes: CRAT or CPT2 Closed in the default model.

56. MAR02709
   docosenoylcarnitine(11) [mitochondria] + L-carnitine [cytosol] -> docosenoylcarnitine(11) [cytosol] + L-carnitine [mitochondria]
   Genes: SLC22A9 or SLC22A1 or SLC25A20 or SLC25A29 or SLC22A4 Closed in the default model.

57. MAR02712
   L-carnitine [cytosol] + octadecatrienoylcarnitine [mitochondria] <-> L-carnitine [mitochondria] + octadecatrienoylcarnitine [cytosol]
   Genes: SLC22A9 or SLC22A1 or SLC25A20 or SLC25A29 or SLC22A4

58. MAR02713, EC 2.3.1.7
   CoA + octadecatrienoylcarnitine <-> L-carnitine + linolenoyl-CoA  (mitochondria)
   Genes: CRAT or CPT2

59. MAR02715
   (6Z,9Z,12Z,15Z)-octadecatetraenoylcarnitine [cytosol] + L-carnitine [mitochondria] <-> (6Z,9Z,12Z,15Z)-octadecatetraenoylcarnitine [mitochondria] + L-carnitine [cytosol]
   Genes: SLC22A9 or SLC22A1 or SLC25A20 or SLC25A29 or SLC22A4

60. MAR02716, EC 2.3.1.7
   (6Z,9Z,12Z,15Z)-octadecatetraenoyl-CoA + L-carnitine <-> (6Z,9Z,12Z,15Z)-octadecatetraenoylcarnitine + CoA  (mitochondria)
   Genes: CRAT or CPT2

61. MAR02655
   L-carnitine [cytosol] + stearoylcarnitine [mitochondria] -> L-carnitine [mitochondria] + stearoylcarnitine [cytosol]
   Genes: SLC22A9 or SLC22A1 or SLC25A20 or SLC25A29 or SLC22A4 Closed in the default model.

62. MAR02718
   (8Z,11Z,14Z,17Z)-eicosatetraenoylcarnitine [cytosol] + L-carnitine [mitochondria] -> (8Z,11Z,14Z,17Z)-eicosatetraenoylcarnitine [mitochondria] + L-carnitine [cytosol]
   Genes: SLC22A9 or SLC22A1 or SLC25A20 or SLC25A29 or SLC22A4 Closed in the default model.

63. MAR02661
   L-carnitine [cytosol] + octadecenoylcarnitine(7) [mitochondria] -> L-carnitine [mitochondria] + octadecenoylcarnitine(7) [cytosol]
   Genes: SLC22A9 or SLC22A1 or SLC25A20 or SLC25A29 or SLC22A4 Closed in the default model.

64. MAR02719, EC 2.3.1.7
   (8Z,11Z,14Z,17Z)-eicosatetraenoyl-CoA + L-carnitine -> (8Z,11Z,14Z,17Z)-eicosatetraenoylcarnitine + CoA  (mitochondria)
   Genes: CRAT or CPT2 Closed in the default model.

65. MAR02722
   (5Z,8Z,11Z,14Z,17Z)-eicosapentaenoylcarnitine [cytosol] + L-carnitine [mitochondria] -> (5Z,8Z,11Z,14Z,17Z)-eicosapentaenoylcarnitine [mitochondria] + L-carnitine [cytosol]
   Genes: SLC22A9 or SLC22A1 or SLC25A20 or SLC25A29 or SLC22A4 Closed in the default model.

66. MAR02664
   L-carnitine [cytosol] + L-oleoylcarnitine [mitochondria] -> L-carnitine [mitochondria] + L-oleoylcarnitine [cytosol]
   Genes: SLC22A9 or SLC22A1 or SLC25A20 or SLC25A29 or SLC22A4
   Evidence: PMID 14598172, 18406340, 6361812, 8132483, 1735445, 1988962, 2351134, 2355017, 7892212 Closed in the default model.

67. MAR02724, EC 2.3.1.7
   (5Z,8Z,11Z,14Z,17Z)-eicosapentaenoyl-CoA + L-carnitine -> (5Z,8Z,11Z,14Z,17Z)-eicosapentaenoylcarnitine + CoA  (mitochondria)
   Genes: CRAT or CPT2 Closed in the default model.

68. MAR02727
   (7Z,10Z,13Z,16Z,19Z)-docosapentaenoylcarnitine [cytosol] + L-carnitine [mitochondria] -> (7Z,10Z,13Z,16Z,19Z)-docosapentaenoylcarnitine [mitochondria] + L-carnitine [cytosol]
   Genes: SLC22A9 or SLC22A1 or SLC25A20 or SLC25A29 or SLC22A4 Closed in the default model.

69. MAR02676
   L-carnitine [cytosol] + nonadecanoylcarnitine [mitochondria] -> L-carnitine [mitochondria] + nonadecanoylcarnitine [cytosol]
   Genes: SLC22A9 or SLC22A1 or SLC25A20 or SLC25A29 or SLC22A4 Closed in the default model.

70. MAR02729, EC 2.3.1.7
   (7Z,10Z,13Z,16Z,19Z)-docosapentaenoyl-CoA + L-carnitine -> (7Z,10Z,13Z,16Z,19Z)-docosapentaenoylcarnitine + CoA  (mitochondria)
   Genes: CRAT or CPT2 Closed in the default model.

71. MAR02731
   docosahexaenoylcarnitine [mitochondria] + L-carnitine [cytosol] <-> docosahexaenoylcarnitine [cytosol] + L-carnitine [mitochondria]
   Genes: SLC22A9 or SLC22A1 or SLC25A20 or SLC25A29 or SLC22A4

72. MAR02732, EC 2.3.1.7
   (4Z,7Z,10Z,13Z,16Z,19Z)-docosahexaenoyl-CoA + L-carnitine <-> CoA + docosahexaenoylcarnitine  (mitochondria)
   Genes: CRAT or CPT2

73. MAR02734
   (11Z,14Z,17Z)-eicosatrienoylcarnitine [cytosol] + L-carnitine [mitochondria] -> (11Z,14Z,17Z)-eicosatrienoylcarnitine [mitochondria] + L-carnitine [cytosol]
   Genes: SLC22A9 or SLC22A1 or SLC25A20 or SLC25A29 or SLC22A4 Closed in the default model.

74. MAR02679
   eicosanoylcarnitine [mitochondria] + L-carnitine [cytosol] -> eicosanoylcarnitine [cytosol] + L-carnitine [mitochondria]
   Genes: SLC22A9 or SLC22A1 or SLC25A20 or SLC25A29 or SLC22A4 Closed in the default model.

75. MAR02735, EC 2.3.1.7
   (11Z,14Z,17Z)-eicosatrienoyl-CoA + L-carnitine -> (11Z,14Z,17Z)-eicosatrienoylcarnitine + CoA  (mitochondria)
   Genes: CRAT or CPT2 Closed in the default model.

76. MAR02737
   13,16,19-docosatrienoylcarnitine [cytosol] + L-carnitine [mitochondria] -> 13,16,19-docosatrienoylcarnitine [mitochondria] + L-carnitine [cytosol]
   Genes: SLC22A9 or SLC22A1 or SLC25A20 or SLC25A29 or SLC22A4 Closed in the default model.

77. MAR02744
   L-carnitine [cytosol] + linoleic-carnitine [mitochondria] <-> L-carnitine [mitochondria] + linoleic-carnitine [cytosol]
   Genes: SLC22A9 or SLC22A1 or SLC25A20 or SLC25A29 or SLC22A4

78. MAR02738, EC 2.3.1.7
   13,16,19-docosatrienoyl-CoA + L-carnitine -> 13,16,19-docosatrienoylcarnitine + CoA  (mitochondria)
   Genes: CRAT or CPT2 Closed in the default model.

79. MAR02740
   10,13,16,19-docosatetraenoylcarnitine [cytosol] + L-carnitine [mitochondria] -> 10,13,16,19-docosatetraenoylcarnitine [mitochondria] + L-carnitine [cytosol]
   Genes: SLC22A9 or SLC22A1 or SLC25A20 or SLC25A29 or SLC22A4 Closed in the default model.

80. MAR02748
   gamma-linolenoylcarnitine [mitochondria] + L-carnitine [cytosol] <-> gamma-linolenoylcarnitine [cytosol] + L-carnitine [mitochondria]
   Genes: SLC22A9 or SLC22A1 or SLC25A20 or SLC25A29 or SLC22A4

81. MAR02741, EC 2.3.1.7
   10,13,16,19-docosatetraenoyl-CoA + L-carnitine -> 10,13,16,19-docosatetraenoylcarnitine + CoA  (mitochondria)
   Genes: CRAT or CPT2 Closed in the default model.

82. MAR02750, EC 2.3.1.7
   CoA + gamma-linolenoylcarnitine <-> gamma-linolenoyl-CoA + L-carnitine  (mitochondria)
   Genes: CRAT or CPT2

83. MAR02761, EC 2.3.1.7
   (7Z,10Z,13Z,16Z)-docosatetraenoyl-CoA + L-carnitine -> CoA + ocosatetraenoylcarnitine  (mitochondria)
   Genes: CRAT or CPT2 Closed in the default model.

84. MAR02760
   L-carnitine [cytosol] + ocosatetraenoylcarnitine [mitochondria] -> L-carnitine [mitochondria] + ocosatetraenoylcarnitine [cytosol]
   Genes: SLC22A9 or SLC22A1 or SLC25A20 or SLC25A29 or SLC22A4 Closed in the default model.

85. MAR02764
   (4Z,7Z,10Z,13Z,16Z)-docosapentaenoylcarnitine [cytosol] + L-carnitine [mitochondria] <-> (4Z,7Z,10Z,13Z,16Z)-docosapentaenoylcarnitine [mitochondria] + L-carnitine [cytosol]
   Genes: SLC22A9 or SLC22A1 or SLC25A20 or SLC25A29 or SLC22A4

86. MAR02766, EC 2.3.1.7
   (4Z,7Z,10Z,13Z,16Z)-docosapentaenoyl-CoA + L-carnitine <-> (4Z,7Z,10Z,13Z,16Z)-docosapentaenoylcarnitine + CoA  (mitochondria)
   Genes: CRAT or CPT2

87. MAR02753
   eicosatrienoylcarnitine [mitochondria] + L-carnitine [cytosol] -> eicosatrienoylcarnitine [cytosol] + L-carnitine [mitochondria]
   Genes: SLC22A9 or SLC22A1 or SLC25A20 or SLC25A29 or SLC22A4 Closed in the default model.

88. MAR02770, EC 2.3.1.7
   (11Z,14Z)-eicosadienoyl-CoA + L-carnitine -> CoA + eicosadienoylcarnitine  (mitochondria)
   Genes: CRAT or CPT2 Closed in the default model.

89. MAR02769
   eicosadienoylcarnitine [mitochondria] + L-carnitine [cytosol] -> eicosadienoylcarnitine [cytosol] + L-carnitine [mitochondria]
   Genes: SLC22A9 or SLC22A1 or SLC25A20 or SLC25A29 or SLC22A4 Closed in the default model.

90. MAR02772
   (13Z,16Z)-docosadienoylcarnitine [cytosol] + L-carnitine [mitochondria] -> (13Z,16Z)-docosadienoylcarnitine [mitochondria] + L-carnitine [cytosol]
   Genes: SLC22A9 or SLC22A1 or SLC25A20 or SLC25A29 or SLC22A4 Closed in the default model.

91. MAR02757
   arachidonyl-carnitine [mitochondria] + L-carnitine [cytosol] -> arachidonyl-carnitine [cytosol] + L-carnitine [mitochondria]
   Genes: SLC22A9 or SLC22A1 or SLC25A20 or SLC25A29 or SLC22A4 Closed in the default model.

92. MAR02773, EC 2.3.1.7
   (13Z,16Z)-docosadienoyl-CoA + L-carnitine -> (13Z,16Z)-docosadienoylcarnitine + CoA + H+  (mitochondria)
   Genes: CRAT or CPT2 Closed in the default model.

93. MAR02775
   10,13,16-docosatrienoylcarnitine [cytosol] + L-carnitine [mitochondria] -> 10,13,16-docosatrienoylcarnitine [mitochondria] + L-carnitine [cytosol]
   Genes: SLC22A9 or SLC22A1 or SLC25A20 or SLC25A29 or SLC22A4 Closed in the default model.

94. MAR03520
   4,8-dimethylnonanoylcarnitine [cytosol] + L-carnitine [mitochondria] <-> 4,8-dimethylnonanoylcarnitine [mitochondria] + L-carnitine [cytosol]

95. MAR03519
   4(R),8-dimethyl-nonanoyl-CoA + L-carnitine <-> 4,8-dimethylnonanoylcarnitine + CoA  (mitochondria)

96. MAR02776, EC 2.3.1.7
   10,13,16-docosatrienoyl-CoA + L-carnitine -> 10,13,16-docosatrienoylcarnitine + CoA  (mitochondria)
   Genes: CRAT or CPT2 Closed in the default model.

97. MAR08417
   2(S),6-dimethyl-heptanoyl-CoA + L-carnitine <-> 2,6-dimethylheptanoyl-carnitine + CoA  (mitochondria)

98. MAR08418
   2,6-dimethylheptanoyl-carnitine [cytosol] + L-carnitine [mitochondria] -> 2,6-dimethylheptanoyl-carnitine [mitochondria] + L-carnitine [cytosol] Closed in the default model.

99. MAR02601, EC 2.3.1.7
   CoA + malonyl-carnitin -> L-carnitine + malonyl-CoA  (mitochondria)
   Genes: CRAT or CPT2
   Evidence: PMID 1735445, 1988962, 2355017, 6361812, 7892212 Closed in the default model.

100. MAR02598, EC 2.3.1.7
   CoA + O-propanoylcarnitine -> L-carnitine + propanoyl-CoA  (mitochondria)
   Genes: CRAT or CPT2
   Evidence: PMID 12133002, 4475632, 5810070 Closed in the default model.

101. MAR02607, EC 2.3.1.7
   CoA + tridecanoylcarnitine -> L-carnitine + tridecanoyl-CoA  (mitochondria)
   Genes: CRAT or CPT2 Closed in the default model.

102. MAR02610, EC 2.3.1.7
   CoA + tetradecanoylcarnitine -> L-carnitine + myristoyl-CoA  (mitochondria)
   Genes: CRAT or CPT2 Closed in the default model.

103. MAR02625, EC 2.3.1.7
   CoA + pentadecanoylcarnitine -> L-carnitine + pentadecanoyl-CoA  (mitochondria)
   Genes: CRAT or CPT2 Closed in the default model.

104. MAR02640, EC 2.3.1.7
   CoA + palmitoleoyl-carnitine -> L-carnitine + palmitoleoyl-CoA  (mitochondria)
   Genes: CRAT or CPT2
   Evidence: PMID 1735445, 1988962, 2355017, 6361812, 7892212 Closed in the default model.

105. MAR02656, EC 2.3.1.7
   CoA + stearoylcarnitine -> L-carnitine + stearoyl-CoA  (mitochondria)
   Genes: CRAT or CPT2 Closed in the default model.

106. MAR02662, EC 2.3.1.7
   CoA + octadecenoylcarnitine(7) -> cis-vaccenoyl-CoA + L-carnitine  (mitochondria)
   Genes: CRAT or CPT2 Closed in the default model.

107. MAR02665, EC 2.3.1.7
   CoA + L-oleoylcarnitine -> L-carnitine + oleoyl-CoA  (mitochondria)
   Genes: CRAT or CPT2
   Evidence: PMID 1735445, 1988962, 2355017, 6361812, 7892212 Closed in the default model.

108. MAR02677, EC 2.3.1.7
   CoA + nonadecanoylcarnitine -> L-carnitine + nonadecanoyl-CoA  (mitochondria)
   Genes: CRAT or CPT2 Closed in the default model.

109. MAR02680, EC 2.3.1.7
   CoA + eicosanoylcarnitine -> eicosanoyl-CoA + L-carnitine  (mitochondria)
   Genes: CRAT or CPT2 Closed in the default model.

110. MAR02745, EC 2.3.1.7
   CoA + linoleic-carnitine -> L-carnitine + linoleoyl-CoA  (mitochondria)
   Genes: CRAT or CPT2

111. MAR02754, EC 2.3.1.7
   CoA + eicosatrienoylcarnitine -> dihomo-gamma-linolenoyl-CoA + L-carnitine  (mitochondria)
   Genes: CRAT or CPT2 Closed in the default model.

112. MAR02758, EC 2.3.1.7
   arachidonyl-carnitine + CoA -> arachidonyl-CoA + L-carnitine  (mitochondria)
   Genes: CRAT or CPT2 Closed in the default model.

Subsystem: Carnitine shuttle (mitochondrial)